One subsystem of iAsp (maureencarey/paradigm), a genome-scale metabolic model of an organism or community that the file does not name: 45 reactions.
The model file names no subsystems; reactions are grouped by the subsystem or pathway that their identifiers have in BiGG, VMH, KEGG or MetaCyc, so a group may be only a fragment of its pathway.

reaction | equation | compartment | EC | gene rule | PMID
Sn-glycerol-3-phosphoethanolamine transport via ABC system (periplasm) | ATP [cytoplasm] + Sn-Glycero-3-phosphoethanolamine [extracellular] + H2O [cytoplasm] → ADP [cytoplasm] + Sn-Glycero-3-phosphoethanolamine [cytoplasm] + H+ [cytoplasm] + Phosphate [cytoplasm] | several | - | - | -
Phosphatidate transport via ABC system (n-C12:0, periplasm) | ATP [cytoplasm] + H2O [cytoplasm] + 1,2-didodecanoyl-sn-glycerol 3-phosphate [cytoplasm] → ADP [cytoplasm] + H+ [cytoplasm] + 1,2-didodecanoyl-sn-glycerol 3-phosphate [extracellular] + Phosphate [cytoplasm] | several | - | - | -
Phosphatidate transport via ABC system (n-C18:0, periplasm) | ATP [cytoplasm] + H2O [cytoplasm] + 1,2-dioctadecanoyl-sn-glycerol 3-phosphate [cytoplasm] → ADP [cytoplasm] + H+ [cytoplasm] + 1,2-dioctadecanoyl-sn-glycerol 3-phosphate [extracellular] + Phosphate [cytoplasm] | several | - | - | -
Phosphatidate transport via ABC system (n-C18:1, periplasm) | ATP [cytoplasm] + H2O [cytoplasm] + 1,2-dioctadec-11-enoyl-sn-glycerol 3-phosphate [cytoplasm] → ADP [cytoplasm] + H+ [cytoplasm] + 1,2-dioctadec-11-enoyl-sn-glycerol 3-phosphate [extracellular] + Phosphate [cytoplasm] | several | - | - | -
Phosphatidylethanolamine transport via ABC system (n-C12:0, periplasm) | ATP [cytoplasm] + H2O [cytoplasm] + Phosphatidylethanolamine (didodecanoyl, n-C12:0) [cytoplasm] → ADP [cytoplasm] + H+ [cytoplasm] + Phosphatidylethanolamine (didodecanoyl, n-C12:0) [extracellular] + Phosphate [cytoplasm] | several | - | - | -
Phosphatidylethanolamine transport via ABC system (n-C18:0, periplasm) | ATP [cytoplasm] + H2O [cytoplasm] + Phosphatidylethanolamine (dioctadecanoyl, n-C18:0) [cytoplasm] → ADP [cytoplasm] + H+ [cytoplasm] + Phosphatidylethanolamine (dioctadecanoyl, n-C18:0) [extracellular] + Phosphate [cytoplasm] | several | - | - | -
Phosphatidylethanolamine transport via ABC system (n-C18:1, periplasm) | ATP [cytoplasm] + H2O [cytoplasm] + Phosphatidylethanolamine (dioctadec-11-enoyl, n-C18:1) [cytoplasm] → ADP [cytoplasm] + H+ [cytoplasm] + Phosphatidylethanolamine (dioctadec-11-enoyl, n-C18:1) [extracellular] + Phosphate [cytoplasm] | several | - | - | -
Phosphatidylglycerol transport via ABC system (n-C14:1, periplasm) | ATP [cytoplasm] + H2O [cytoplasm] + Phosphatidylglycerol (ditetradec-7-enoyl, n-C14:1) [cytoplasm] → ADP [cytoplasm] + H+ [cytoplasm] + Phosphatidylglycerol (ditetradec-7-enoyl, n-C14:1) [extracellular] + Phosphate [cytoplasm] | several | - | - | -
Phosphatidylglycerol transport via ABC system (n-C18:0, periplasm) | ATP [cytoplasm] + H2O [cytoplasm] + Phosphatidylglycerol (dioctadecanoyl, n-C18:0) [cytoplasm] → ADP [cytoplasm] + H+ [cytoplasm] + Phosphatidylglycerol (dioctadecanoyl, n-C18:0) [extracellular] + Phosphate [cytoplasm] | several | - | - | -
D-alanyl-D-alanine (DalaDala) transport via ABC system (periplasm) | D-Alanyl-D-alanine [extracellular] + ATP [cytoplasm] + H2O [cytoplasm] → ADP [cytoplasm] + D-Alanyl-D-alanine [cytoplasm] + H+ [cytoplasm] + Phosphate [cytoplasm] | several | - | - | -
Phosphatidylglycerophosphate transport via ABC system (n-C14:0, periplasm) | ATP [cytoplasm] + H2O [cytoplasm] + Phosphatidylglycerophosphate (ditetradecanoyl, n-C14:0) [cytoplasm] → ADP [cytoplasm] + H+ [cytoplasm] + Phosphatidylglycerophosphate (ditetradecanoyl, n-C14:0) [extracellular] + Phosphate [cytoplasm] | several | - | - | -
Phosphatidate transport via ABC system (n-C16:1, periplasm) | ATP [cytoplasm] + H2O [cytoplasm] + 1,2-dihexadec-9-enoyl-sn-glycerol 3-phosphate [cytoplasm] → ADP [cytoplasm] + H+ [cytoplasm] + 1,2-dihexadec-9-enoyl-sn-glycerol 3-phosphate [extracellular] + Phosphate [cytoplasm] | several | - | - | -
Sn-Glycerol 2-phosphate transport via ABC system (periplasm) | ATP [cytoplasm] + Glycerol 2-phosphate [extracellular] + H2O [cytoplasm] → ADP [cytoplasm] + Glycerol 2-phosphate [cytoplasm] + H+ [cytoplasm] + Phosphate [cytoplasm] | several | - | - | -
Phosphatidylethanolamine transport via ABC system (n-C14:1, periplasm) | ATP [cytoplasm] + H2O [cytoplasm] + Phosphatidylethanolamine (ditetradec-7-enoyl, n-C14:1) [cytoplasm] → ADP [cytoplasm] + H+ [cytoplasm] + Phosphatidylethanolamine (ditetradec-7-enoyl, n-C14:1) [extracellular] + Phosphate [cytoplasm] | several | - | - | -
Phosphatidylglycerol transport via ABC system (n-C16:1, periplasm) | ATP [cytoplasm] + H2O [cytoplasm] + Phosphatidylglycerol (dihexadec-9-enoyl, n-C16:1) [cytoplasm] → ADP [cytoplasm] + H+ [cytoplasm] + Phosphatidylglycerol (dihexadec-9-enoyl, n-C16:1) [extracellular] + Phosphate [cytoplasm] | several | - | - | -
Phosphatidylglycerophosphate transport via ABC system (n-C16:0, periplasm) | ATP [cytoplasm] + H2O [cytoplasm] + Phosphatidylglycerophosphate (dihexadecanoyl, n-C16:0) [cytoplasm] → ADP [cytoplasm] + H+ [cytoplasm] + Phosphatidylglycerophosphate (dihexadecanoyl, n-C16:0) [extracellular] + Phosphate [cytoplasm] | several | - | - | -
Phosphatidylglycerophosphate transport via ABC system (n-C18:1, periplasm) | ATP [cytoplasm] + H2O [cytoplasm] + Phosphatidylglycerophosphate (dioctadec-11-enoyl, n-C18:1) [cytoplasm] → ADP [cytoplasm] + H+ [cytoplasm] + Phosphatidylglycerophosphate (dioctadec-11-enoyl, n-C18:1) [extracellular] + Phosphate [cytoplasm] | several | - | - | -
Phosphatidylserine transport via ABC system (n-C12:0, periplasm) | ATP [cytoplasm] + H2O [cytoplasm] + Phosphatidylserine (didodecanoyl, n-C12:0) [cytoplasm] → ADP [cytoplasm] + H+ [cytoplasm] + Phosphate [cytoplasm] + Phosphatidylserine (didodecanoyl, n-C12:0) [extracellular] | several | - | - | -
Phosphatidylserine transport via ABC system (n-C16:0, periplasm) | ATP [cytoplasm] + H2O [cytoplasm] + Phosphatidylserine (dihexadecanoyl, n-C16:0) [cytoplasm] → ADP [cytoplasm] + H+ [cytoplasm] + Phosphate [cytoplasm] + Phosphatidylserine (dihexadecanoyl, n-C16:0) [extracellular] | several | - | - | -
Phosphatidylserine transport via ABC system (n-C14:1, periplasm) | ATP [cytoplasm] + H2O [cytoplasm] + Phosphatidylserine (ditetradec-7-enoyl, n-C14:1) [cytoplasm] → ADP [cytoplasm] + H+ [cytoplasm] + Phosphate [cytoplasm] + Phosphatidylserine (ditetradec-7-enoyl, n-C14:1) [extracellular] | several | - | - | -
Phosphatidylserine transport via ABC system (n-C16:1, periplasm) | ATP [cytoplasm] + H2O [cytoplasm] + Phosphatidylserine (dihexadec-9-enoyl, n-C16:1) [cytoplasm] → ADP [cytoplasm] + H+ [cytoplasm] + Phosphate [cytoplasm] + Phosphatidylserine (dihexadec-9-enoyl, n-C16:1) [extracellular] | several | - | - | -
Phosphatidylethanolamine transport via ABC system (n-C14:0, periplasm) | ATP [cytoplasm] + H2O [cytoplasm] + Phosphatidylethanolamine (ditetradecanoyl, n-C14:0) [cytoplasm] → ADP [cytoplasm] + H+ [cytoplasm] + Phosphatidylethanolamine (ditetradecanoyl, n-C14:0) [extracellular] + Phosphate [cytoplasm] | several | - | - | -
Sn-glycerol-3-phosphoethanolamine transport via ABC system (periplasm) | ATP [cytoplasm] + Sn-Glycero-3-phospho-1-inositol [extracellular] + H2O [cytoplasm] → ADP [cytoplasm] + Sn-Glycero-3-phospho-1-inositol [cytoplasm] + H+ [cytoplasm] + Phosphate [cytoplasm] | several | - | - | -
1,4-alpha-D-glucan transport via ABC system (periplasm) | 1,4-alpha-D-glucan [extracellular] + ATP [cytoplasm] + H2O [cytoplasm] → 1,4-alpha-D-glucan [cytoplasm] + ADP [cytoplasm] + H+ [cytoplasm] + Phosphate [cytoplasm] | several | - | - | -
Sn-glycerol-3-phosphoserine transport via ABC system (periplasm) | ATP [cytoplasm] + Glycerophosphoserine [extracellular] + H2O [cytoplasm] → ADP [cytoplasm] + Glycerophosphoserine [cytoplasm] + H+ [cytoplasm] + Phosphate [cytoplasm] | several | - | - | -
Phosphatidylethanolamine transport via ABC system (n-C16:0, periplasm) | ATP [cytoplasm] + H2O [cytoplasm] + Phosphatidylethanolamine (dihexadecanoyl, n-C16:0) [cytoplasm] → ADP [cytoplasm] + H+ [cytoplasm] + Phosphatidylethanolamine (dihexadecanoyl, n-C16:0) [extracellular] + Phosphate [cytoplasm] | several | - | - | -
Phosphatidylglycerol transport via ABC system (n-C16:0, periplasm) | ATP [cytoplasm] + H2O [cytoplasm] + Phosphatidylglycerol (dihexadecanoyl, n-C16:0) [cytoplasm] → ADP [cytoplasm] + H+ [cytoplasm] + Phosphatidylglycerol (dihexadecanoyl, n-C16:0) [extracellular] + Phosphate [cytoplasm] | several | - | - | -
Phosphatidylethanolamine transport via ABC system (n-C16:1, periplasm) | ATP [cytoplasm] + H2O [cytoplasm] + Phosphatidylethanolamine (dihexadec-9enoyl, n-C16:1) [cytoplasm] → ADP [cytoplasm] + H+ [cytoplasm] + Phosphatidylethanolamine (dihexadec-9enoyl, n-C16:1) [extracellular] + Phosphate [cytoplasm] | several | - | - | -
Phosphatidylglycerophosphate transport via ABC system (n-C12:0, periplasm) | ATP [cytoplasm] + H2O [cytoplasm] + Phosphatidylglycerophosphate (didodecanoyl, n-C12:0) [cytoplasm] → ADP [cytoplasm] + H+ [cytoplasm] + Phosphatidylglycerophosphate (didodecanoyl, n-C12:0) [extracellular] + Phosphate [cytoplasm] | several | - | - | -
Phosphatidylglycerol transport via ABC system (n-C12:0, periplasm) | ATP [cytoplasm] + H2O [cytoplasm] + Phosphatidylglycerol (didodecanoyl, n-C12:0) [cytoplasm] → ADP [cytoplasm] + H+ [cytoplasm] + Phosphatidylglycerol (didodecanoyl, n-C12:0) [extracellular] + Phosphate [cytoplasm] | several | - | - | -
Phosphatidylglycerophosphate transport via ABC system (n-C14:1, periplasm) | ATP [cytoplasm] + H2O [cytoplasm] + Phosphatidylglycerophosphate (ditetradec-7-enoyl, n-C14:1) [cytoplasm] → ADP [cytoplasm] + H+ [cytoplasm] + Phosphatidylglycerophosphate (ditetradec-7-enoyl, n-C14:1) [extracellular] + Phosphate [cytoplasm] | several | - | - | -
Phosphatidylglycerol transport via ABC system (n-C14:0, periplasm) | ATP [cytoplasm] + H2O [cytoplasm] + Phosphatidylglycerol (ditetradecanoyl, n-C14:0) [cytoplasm] → ADP [cytoplasm] + H+ [cytoplasm] + Phosphatidylglycerol (ditetradecanoyl, n-C14:0) [extracellular] + Phosphate [cytoplasm] | several | - | - | -
Phosphatidylglycerol transport via ABC system (n-C18:1, periplasm) | ATP [cytoplasm] + H2O [cytoplasm] + Phosphatidylglycerol (dioctadec-11-enoyl, n-C18:1) [cytoplasm] → ADP [cytoplasm] + H+ [cytoplasm] + Phosphatidylglycerol (dioctadec-11-enoyl, n-C18:1) [extracellular] + Phosphate [cytoplasm] | several | - | - | -
Iron (III) transport via ABC system (GTP) (periplasm) | Iron (Fe3+) [extracellular] + GTP [cytoplasm] + H2O [cytoplasm] → Iron (Fe3+) [cytoplasm] + GDP [cytoplasm] + H+ [cytoplasm] + Phosphate [cytoplasm] | several | - | - | -
Phosphatidylglycerophosphate transport via ABC system (n-C16:1, periplasm) | ATP [cytoplasm] + H2O [cytoplasm] + Phosphatidylglycerophosphate (dihexadec-9-enoyl, n-C16:1) [cytoplasm] → ADP [cytoplasm] + H+ [cytoplasm] + Phosphatidylglycerophosphate (dihexadec-9-enoyl, n-C16:1) [extracellular] + Phosphate [cytoplasm] | several | - | - | -
Phosphatidylglycerophosphate transport via ABC system (n-C18:0, periplasm) | ATP [cytoplasm] + H2O [cytoplasm] + Phosphatidylglycerophosphate (dioctadecanoyl, n-C18:0) [cytoplasm] → ADP [cytoplasm] + H+ [cytoplasm] + Phosphatidylglycerophosphate (dioctadecanoyl, n-C18:0) [extracellular] + Phosphate [cytoplasm] | several | - | - | -
KDO(2)-lipid IV A transport via ABC system (periplasm) | ATP [cytoplasm] + H2O [cytoplasm] + KDO(2)-lipid IV(A) [cytoplasm] → ADP [cytoplasm] + H+ [cytoplasm] + KDO(2)-lipid IV(A) [extracellular] + Phosphate [cytoplasm] | several | - | - | -
Phosphatidylserine transport via ABC system (n-C18:1, periplasm) | ATP [cytoplasm] + H2O [cytoplasm] + Phosphatidylserine (dioctadec-11-enoyl, n-C18:1) [cytoplasm] → ADP [cytoplasm] + H+ [cytoplasm] + Phosphate [cytoplasm] + Phosphatidylserine (dioctadec-11-enoyl, n-C18:1) [extracellular] | several | - | - | -
Phosphatidylserine transport via ABC system (n-C14:0, periplasm) | ATP [cytoplasm] + H2O [cytoplasm] + Phosphatidylserine (ditetradecanoyl, n-C14:0) [cytoplasm] → ADP [cytoplasm] + H+ [cytoplasm] + Phosphate [cytoplasm] + Phosphatidylserine (ditetradecanoyl, n-C14:0) [extracellular] | several | - | - | -
Phosphatidylserine transport via ABC system (n-C18:0, periplasm) | ATP [cytoplasm] + H2O [cytoplasm] + Phosphatidylserine (dioctadecanoyl, n-C18:0) [cytoplasm] → ADP [cytoplasm] + H+ [cytoplasm] + Phosphate [cytoplasm] + Phosphatidylserine (dioctadecanoyl, n-C18:0) [extracellular] | several | - | - | -
Phosphatidate transport via ABC system (n-C14:1, periplasm) | ATP [cytoplasm] + H2O [cytoplasm] + 1,2-ditetradec-7-enoyl-sn-glycerol 3-phosphate [cytoplasm] → ADP [cytoplasm] + H+ [cytoplasm] + 1,2-ditetradec-7-enoyl-sn-glycerol 3-phosphate [extracellular] + Phosphate [cytoplasm] | several | - | - | -
Sn-glycerol-3-phosphocholine transport via ABC system (periplasm) | ATP [cytoplasm] + Sn-Glycero-3-phosphocholine [extracellular] + H2O [cytoplasm] → ADP [cytoplasm] + Sn-Glycero-3-phosphocholine [cytoplasm] + H+ [cytoplasm] + Phosphate [cytoplasm] | several | - | - | -
Phosphatidate transport via ABC system (n-C14:0, periplasm) | ATP [cytoplasm] + H2O [cytoplasm] + 1,2-ditetradecanoyl-sn-glycerol 3-phosphate [cytoplasm] → ADP [cytoplasm] + H+ [cytoplasm] + 1,2-ditetradecanoyl-sn-glycerol 3-phosphate [extracellular] + Phosphate [cytoplasm] | several | - | - | -
Sn-glycerol-3-phosphoglycerol transport via ABC system (periplasm) | ATP [cytoplasm] + Glycerophosphoglycerol [extracellular] + H2O [cytoplasm] → ADP [cytoplasm] + Glycerophosphoglycerol [cytoplasm] + H+ [cytoplasm] + Phosphate [cytoplasm] | several | - | - | -
Phosphatidate transport via ABC system (n-C16:0, periplasm) | ATP [cytoplasm] + H2O [cytoplasm] + 1,2-dihexadecanoyl-sn-glycerol 3-phosphate [cytoplasm] → ADP [cytoplasm] + H+ [cytoplasm] + 1,2-dihexadecanoyl-sn-glycerol 3-phosphate [extracellular] + Phosphate [cytoplasm] | several | - | - | -

Subsystem: Transport, Inner Membrane